Cardiolipin Biosynthesis CL(a-15:0/i-16:0/23:0/a-25:0) (SMP0514132)

Organism: Mus musculus
Category: Metabolite Pathway / Metabolic

Description:
Cardiolipin (CL) is an important component of the inner mitochondrial membrane where it constitutes about 20% of the total lipid composition. It is essential for the optimal function of numerous enzymes that are involved in mitochondrial energy metabolism (Wikipedia). Cardiolipin biosynthesis occurs mainly in the mitochondria, but there also exists an alternative synthesis route for CDP-diacylglycerol that takes place in the endoplasmic reticulum. This second route may supplement this pathway. All membrane-localized enzymes are coloured dark green in the image. First, dihydroxyacetone phosphate (or glycerone phosphate) from glycolysis is used by the cytosolic enzyme glycerol-3-phosphate dehydrogenase [NAD(+)] to synthesize sn-glycerol 3-phosphate. Second, the mitochondrial outer membrane enzyme glycerol-3-phosphate acyltransferase esterifies an acyl-group to the sn-1 position of sn-glycerol 3-phosphate to form 1-acyl-sn-glycerol 3-phosphate (lysophosphatidic acid or LPA). Third, the enzyme 1-acyl-sn-glycerol-3-phosphate acyltransferase converts LPA into phosphatidic acid (PA or 1,2-diacyl-sn-glycerol 3-phosphate) by esterifying an acyl-group to the sn-2 position of the glycerol backbone. PA is then transferred to the inner mitochondrial membrane to continue cardiolipin synthesis. Fourth, magnesium-dependent phosphatidate cytidylyltransferase catalyzes the conversion of PA into CDP-diacylglycerol. Fifth, CDP-diacylglycerol--glycerol-3-phosphate 3-phosphatidyltransferase synthesizes phosphatidylglycerophosphate (PGP). Sixth, phosphatidylglycerophosphatase and protein-tyrosine phosphatase dephosphorylates PGP to form phosphatidylglycerol (PG). Last, cardiolipin synthase catalyzes the synthesis of cardiolipin by transferring a phosphatidyl group from a second CDP-diacylglycerol to PG. It requires a divalent metal cation cofactor.

Reactions among these elements:
1. Dihydroxyacetone phosphate + NADH => Glycerol 3-phosphate + NAD; catalysed by Glycerol-3-phosphate dehydrogenase [NAD(+)], cytoplasmic (Gpd1)

Proteins:
Glycerol-3-phosphate dehydrogenase [NAD(+)], cytoplasmic (Gpd1, P13707); Glycerol-3-phosphate dehydrogenase [NAD(+)], cytoplasmic (Gpd1, Q5DTS5); 1-Acyl-sn-glycerol-3-phosphate acyltransferase epsilon (Agpat5, Q9D1E8); 1-acyl-sn-glycerol-3-phosphate acyltransferase epsilon (Agpat5, Q8CGN6); Phosphatidate cytidylyltransferase 2 (Cds2, Q99L43); Phosphatidate cytidylyltransferase 2 (Cds2, Q6NSU1); CDP-diacylglycerol--glycerol-3-phosphate 3-phosphatidyltransferase, mitochondrial (Pgs1, Q8BHF7); CDP-diacylglycerol--glycerol-3-phosphate 3-phosphatidyltransferase, mitochondrial (Pgs1, Q8R4R7); Phosphatidylglycerophosphatase and protein-tyrosine phosphatase 1 (Ptpmt1, Q66GT5); Phosphatidylglycerophosphatase and protein-tyrosine phosphatase 1 (Ptpmt1, Q9D622); Glycerol-3-phosphate acyltransferase; Cardiolipin synthase

Genes in the diagram:
Gpam, Crls1

Metabolites:
Anteisopentadecanoyl-CoA; CDP-DG(a-15:0/i-16:0); Coenzyme A; Cytidine monophosphate; Cytidine triphosphate; Dihydroxyacetone phosphate; Glycerol 3-phosphate; Hydrogen Ion; Isohexadecanoyl-CoA; NAD; NADH; PG(16:0/16:0); Phosphate; Pyrophosphate; Water

References:
PMID 3027100, PMID 3755721, PMID 3015943, PMID 1721057, PMID 16682971, PMID 16141072